SRR9205982.asm1 (Gibbons-Lab/2021_microbiome_course_data): Oxidative Phosphorylation
Organism: an organism or community that the file does not name
23 reactions and 26 genes.
The model file names no subsystems; reactions are grouped by the subsystem or pathway that their identifiers have in BiGG, VMH, KEGG or MetaCyc, so a group may be only a fragment of its pathway.

reaction | equation | compartment | EC | gene rule | PMID
CA2abc: Calcium transport via ABC system | ATP [cytosol] + Calcium [extracellular space] + H2O [cytosol] -> ADP [cytosol] + Calcium [cytosol] + H+ [cytosol] + Phosphate [cytosol] | several | 3.6.3.8 | k141_5_202 | -
CYTBD: Cytochrome oxidase bd (ubiquinol-8: 2 protons) | 2 H+ [cytosol] + 0.5 O2 [cytosol] + Ubiquinol-8 [cytosol] -> H2O [cytosol] + 2 H+ [extracellular space] + Ubiquinone-8 [cytosol] | several | - | k141_5_133 or k141_68_70 | -
CYTBDpp: Cytochrome oxidase bd (ubiquinol-8: 2 protons) (periplasm) | 2 H+ [cytosol] + 0.5 O2 [cytosol] + Ubiquinol-8 [cytosol] -> H2O [cytosol] + 2 H+ [periplasm] + Ubiquinone-8 [cytosol] | several | - | k141_5_133 or (k141_5_133 and k141_5_134) | -
G3PD5: Glycerol-3-phosphate dehydrogenase (ubiquinone-8) | Glycerol 3-phosphate + Ubiquinone-8 -> Dihydroxyacetone phosphate + Ubiquinol-8 | cytosol | - | k141_45_75 | -
HYD1pp: Hydrogenase (ubiquinone-8: 2 protons) (periplasm) | Hydrogen [cytosol] + 2 H+ [cytosol] + Ubiquinone-8 [cytosol] -> 2 H+ [periplasm] + Ubiquinol-8 [cytosol] | several | - | k141_60_250 | -
L_LACD2: L-Lactate dehydrogenase (ubiquinone) | L-Lactate + Ubiquinone-8 -> Pyruvate + Ubiquinol-8 | cytosol | 1.1.2.3 | k141_28_37 and k141_28_38 | -
NADH16pp: NADH dehydrogenase (ubiquinone-8 & 3 protons) (periplasm) | 4 H+ [cytosol] + Nicotinamide adenine dinucleotide - reduced [cytosol] + Ubiquinone-8 [cytosol] -> 3 H+ [periplasm] + Nicotinamide adenine dinucleotide [cytosol] + Ubiquinol-8 [cytosol] | several | 1.6.5.3 | (k141_60_242 and k141_60_244 and k141_60_245 and k141_60_248 and k141_60_250 and k141_60_251) or (k141_60_244 and k141_60_245 and k141_60_246 and k141_60_248 and k141_60_249 and k141_60_250 and k141_60_251) or (k141_60_242 and k141_60_244 and k141_60_245 and k141_60_246 and k141_60_248 and k141_60_249 and k141_60_250 and k141_60_251) | -
NADH18pp: NADH dehydrogenase (demethylmenaquinone-8 & 3 protons) (periplasm) | 2-Demethylmenaquinone 8 [cytosol] + 4 H+ [cytosol] + Nicotinamide adenine dinucleotide - reduced [cytosol] -> 2-Demethylmenaquinol 8 [cytosol] + 3 H+ [periplasm] + Nicotinamide adenine dinucleotide [cytosol] | several | 1.6.5.3 | (k141_60_244 and k141_60_245 and k141_60_246 and k141_60_248 and k141_60_249 and k141_60_250 and k141_60_251) or (k141_60_242 and k141_60_244 and k141_60_245 and k141_60_246 and k141_60_248 and k141_60_249 and k141_60_250 and k141_60_251) | -
NADH5: NADH dehydrogenase (ubiquinone-8 ) | H+ + Nicotinamide adenine dinucleotide - reduced + Ubiquinone-8 -> Nicotinamide adenine dinucleotide + Ubiquinol-8 | cytosol | - | k141_60_242 or (k141_60_243 and k141_60_244 and k141_60_245 and k141_60_246 and k141_60_248 and k141_60_249 and k141_60_250) | -
NADH9: NADH dehydrogenase (demethylmenaquinone-8 & 0 protons) | 2-Demethylmenaquinone 8 + H+ + Nicotinamide adenine dinucleotide - reduced -> 2-Demethylmenaquinol 8 + Nicotinamide adenine dinucleotide | cytosol | - | (k141_60_244 and k141_60_248 and k141_60_249 and k141_60_250 and k141_60_251) or (k141_60_243 and k141_60_244 and k141_60_245 and k141_60_246 and k141_60_248 and k141_60_249 and k141_60_250) | -
NADTRHD: NAD transhydrogenase | Nicotinamide adenine dinucleotide + Nicotinamide adenine dinucleotide phosphate - reduced -> Nicotinamide adenine dinucleotide - reduced + Nicotinamide adenine dinucleotide phosphate | cytosol | 1.6.1.1, 1.6.1.2, 1.6.1.3 | k141_101_229 | -
QMO2: Quinol monooxygenase (Ubiquinol-8) | 2 O2 + Ubiquinol-8 -> 2 H+ + 2 Superoxide anion + Ubiquinone-8 | cytosol | - | - | -
SUCD4: Succinate dehyrdogenase | Flavin adenine dinucleotide reduced + Ubiquinone-8 -> Flavin adenine dinucleotide oxidized + Ubiquinol-8 | cytosol | - | k141_68_155 | -
SUCDi: Succinate dehydrogenase (irreversible) | Ubiquinone-8 + Succinate -> Fumarate + Ubiquinol-8 | cytosol | - | k141_60_332 or (k141_5_94 and k141_60_332) | -
THD2pp: NAD(P) transhydrogenase (periplasm) | 2 H+ [periplasm] + Nicotinamide adenine dinucleotide - reduced [cytosol] + Nicotinamide adenine dinucleotide phosphate [cytosol] -> 2 H+ [cytosol] + Nicotinamide adenine dinucleotide [cytosol] + Nicotinamide adenine dinucleotide phosphate - reduced [cytosol] | several | 1.6.1.1 | k141_101_229 | -
TRDR: Thioredoxin reductase (NADPH) | H+ + Nicotinamide adenine dinucleotide phosphate - reduced + Oxidized thioredoxin -> Nicotinamide adenine dinucleotide phosphate + Reduced thioredoxin | cytosol | 1.6.4.5, 1.8.1.9 | k141_101_36 or k141_60_371 or k141_68_197 or k141_69_120 or (k141_101_36 and k141_60_371) | -
CYTBD2pp: Cytochrome oxidase bd (menaquinol-8: 2 protons) (periplasm) | 2 H+ [cytosol] + Menaquinol 8 [cytosol] + 0.5 O2 [cytosol] -> H2O [cytosol] + 2 H+ [periplasm] + Menaquinone 8 [cytosol] | several | - | (k141_5_133 and k141_5_134) or (k141_40_72 and k141_5_133 and k141_5_134) | -
G3PD6: Glycerol-3-phosphate dehydrogenase (menaquinone-8) | Glycerol 3-phosphate + Menaquinone 8 -> Dihydroxyacetone phosphate + Menaquinol 8 | cytosol | - | k141_45_75 | -
TTONR1pp: Trithionate Reductase | Menaquinol 8 [cytosol] + Trithionate [periplasm] -> 4 H+ [cytosol] + Menaquinone 8 [cytosol] + Sulfite [periplasm] + Thiosulfate [periplasm] | several | - | - | -
L_LACD3: L-Lactate dehydrogenase (menaquinone) | L-Lactate + Menaquinone 8 -> Menaquinol 8 + Pyruvate | cytosol | 1.1.2.3 | k141_28_37 and k141_28_38 | -
NADH10: NADH dehydrogenase (menaquinone-8 & 0 protons) | H+ + Menaquinone 8 + Nicotinamide adenine dinucleotide - reduced -> Menaquinol 8 + Nicotinamide adenine dinucleotide | cytosol | - | (k141_60_244 and k141_60_248 and k141_60_249 and k141_60_250 and k141_60_251) or (k141_60_243 and k141_60_244 and k141_60_245 and k141_60_246 and k141_60_248 and k141_60_249 and k141_60_250) | -
NADH17pp: NADH dehydrogenase (menaquinone-8 & 3 protons) (periplasm) | 4 H+ [cytosol] + Menaquinone 8 [cytosol] + Nicotinamide adenine dinucleotide - reduced [cytosol] -> 3 H+ [periplasm] + Menaquinol 8 [cytosol] + Nicotinamide adenine dinucleotide [cytosol] | several | 1.6.5.3 | (k141_60_244 and k141_60_245 and k141_60_246 and k141_60_248 and k141_60_249 and k141_60_250 and k141_60_251) or (k141_60_242 and k141_60_244 and k141_60_245 and k141_60_246 and k141_60_248 and k141_60_249 and k141_60_250 and k141_60_251) | -
NADPHQR3: NADPH Quinone Reductase (Menaquinone-8) | H+ + Menaquinone 8 + Nicotinamide adenine dinucleotide phosphate - reduced -> Menaquinol 8 + Nicotinamide adenine dinucleotide phosphate | cytosol | - | k141_60_234 | -

Genes: k141_5_202, k141_5_133, k141_68_70, k141_5_134, k141_40_72, k141_45_75, k141_60_250, k141_28_37, k141_28_38, k141_60_244, k141_60_248, k141_60_249, k141_60_251, k141_60_243, k141_60_245, k141_60_246, k141_60_242, k141_60_234, k141_101_229, k141_68_155, k141_60_332, k141_5_94, k141_101_36, k141_60_371, k141_68_197, k141_69_120